Lysine biosynthesis in Rhodotorula toruloides NP11
Subsystem of Rhodosporidium toruloides-GEM_v1.3.0 (ranaabarghout/kinGEMs), a genome-scale metabolic model of Rhodotorula toruloides NP11. It holds 16 reactions and 15 genes.
The model file names no subsystems; reactions are grouped by the subsystem or pathway that their identifiers have in BiGG, VMH, KEGG or MetaCyc, so a group may be only a fragment of its pathway.

reaction | equation | compartment | EC | gene rule | PMID
r_0215: aspartate kinase | ATP + L-aspartate → 4-phospho-L-aspartate + ADP | cytoplasm | 2.7.2.4 | RHTO_08097 | -
r_0219: aspartate-semialdehyde dehydrogenase | 4-phospho-L-aspartate + H+ + NADPH → L-aspartate 4-semialdehyde + NADP(+) + phosphate | cytoplasm | 1.2.1.11 | RHTO_06811 | -
r_0546: homoserine dehydrogenase (NADH) | H+ + L-aspartate 4-semialdehyde + NADH → L-homoserine + NAD | cytoplasm | 1.1.1.3 | RHTO_05802 | -
r_0547: homoserine dehydrogenase (NADP) | H+ + L-aspartate 4-semialdehyde + NADPH → L-homoserine + NADP(+) | cytoplasm | 1.1.1.3 | RHTO_05802 | -
r_0543: homocitrate synthase | 2-oxoglutarate + acetyl-CoA + H2O → CoA + H+ + homocitrate | nucleus | 2.3.3.14 | RHTO_06979 | -
r_1838: homocitrate synthase | 2-oxoglutarate + acetyl-CoA + H2O → CoA + H+ + homocitrate | mitochondrion | 2.3.3.14 | RHTO_06979 | -
r_0027: 2-methylcitrate dehydratase | homocitrate → but-1-ene-1,2,4-tricarboxylic acid + H2O | mitochondrion | 4.2.1.36 | RHTO_05318 | -
r_0542: homoacontinate hydratase | but-1-ene-1,2,4-tricarboxylic acid + H2O → homoisocitrate | mitochondrion | 4.2.1.36 | RHTO_00539 or RHTO_05318 or RHTO_08030 | -
r_0545: homoisocitrate dehydrogenase | homoisocitrate + NAD → 2-oxoadipic acid + CO2 + H+ + NADH | mitochondrion | 1.1.1.87 | RHTO_06717 | -
r_0018: 2-aminoadipate transaminase | 2-oxoadipic acid + L-glutamate → 2-oxoglutarate + L-2-aminoadipate | cytoplasm | 2.6.1.39, 2.6.1.57, 2.6.1.7 | RHTO_07353 | -
r_0851: phenylalanine transaminase | 2-oxoglutarate + L-phenylalanine → keto-phenylpyruvate + L-glutamate | cytoplasm | 2.6.1.39, 2.6.1.57 | RHTO_00143 or RHTO_07034 | -
r_0989: saccharopine dehydrogenase (NADP, L-glutamate forming) | H+ + L-allysine + L-glutamate + NADPH → H2O + L-saccharopine + NADP(+) | cytoplasm | 1.5.1.10 | RHTO_04540 | -
r_0988: saccharopine dehydrogenase (NAD, L-lysine forming) | H2O + L-saccharopine + NAD → 2-oxoglutarate + H+ + L-lysine + NADH | cytoplasm | 1.5.1.7 | RHTO_03579 | -
r_1056: tryptophan transaminase | 2-oxoglutarate + L-tryptophan → indole-3-pyruvate + L-glutamate | cytoplasm | 2.6.1.39, 2.6.1.57 | RHTO_00143 or RHTO_07034 | -
r_1063: tyrosine transaminase | 3-(4-hydroxyphenyl)pyruvate + L-glutamate → 2-oxoglutarate + L-tyrosine | cytoplasm | 2.6.1.39, 2.6.1.57 | RHTO_00143 or RHTO_07034 | -
r_0678: L-aminoadipate-semialdehyde dehydrogenase (NADPH) | ATP + H+ + L-2-aminoadipate + NADPH → AMP + diphosphate + L-allysine + NADP(+) | cytoplasm | 1.2.1.31, 1.2.1.95, 2.7.8.7 | RHTO_01494 and RHTO_06911 | -